One subsystem of Path2Models BMID000000141792, a genome-scale metabolic model of Rhodococcus equi (strain 103S): 35 reactions and 80 genes.
The model assigns no subsystems; reactions are grouped by the KEGG pathway of their KEGG reaction, so a group may be only a fragment of its pathway. Arrows are two-way because the pipeline did not curate directions.

reaction | equation | compartment | EC | gene rule | PMID
isocitrate hydro-lyase (cis-aconitate-forming) | H2O + cis-aconitate(3-) <-> isocitrate(3-) | intracellular | 4.2.1.3 | REQ_22430 | -
isocitrate glyoxylate-lyase (succinate-forming) | isocitrate(3-) <-> succinate(2-) + glyoxylate | intracellular | 4.1.3.1 | REQ_38290 | -
acetyl-CoA:glyoxylate C-acetyltransferase (thioester-hydrolysing, carboxymethyl-forming) | H2O + acetyl-CoA(4-) + glyoxylate <-> H(+) + CoA + (S)-malate | intracellular | 2.3.3.9, 4.1.3.2 | REQ_24360 or MetaCyc_GHKP_2350_MONOMER | -
(S)-malate:NAD+ oxidoreductase | H(+) + NADH(2-) + oxaloacetate <-> NAD(+) + (S)-malate | intracellular | 1.1.1.299, 1.1.1.37, 1.1.1.38 | REQ_21010 or MetaCyc_GHKP_2032_MONOMER | -
(S)-Malate:CoA ligase (ADP-forming) | CoA + ATP + (S)-malate <-> (S)-malyl-CoA + ADP + phosphate | intracellular | 6.2.1.9 | MetaCyc_GHKP_1094_MONOMER | -
(3S)-3-carboxy-3-hydroxypropanoyl-CoA glyoxylate-lyase (acetyl-CoA-forming) | acetyl-CoA(4-) + glyoxylate <-> (S)-malyl-CoA | intracellular | 4.1.3.24 | MetaCyc_GHKP_1397_MONOMER | -
Formate:NAD+ oxidoreductase | formate + NAD(+) <-> NADH(2-) + CO(2) | intracellular | 1.2.1.2 | REQ_12380 or REQ_12390 or REQ_12400 or MetaCyc_GHKP_1198_MONOMER or MetaCyc_GHKP_2892_MONOMER | -
oxalyl-CoA carboxy-lyase (formyl-CoA-forming) | H(+) + oxalyl-CoA(5-) <-> CO(2) + formyl-CoA(4-) | intracellular | 4.1.1.8 | REQ_13720 | -
glycine synthase | glycine + (6S)-5,6,7,8-tetrahydrofolate + NAD(+) <-> NADH(2-) + CO(2) + NH4(+) + (6R)-5,10-methylenetetrahydrofolate | intracellular | 1.4.4.2, 1.8.1.4, 2.1.2.10 | REQ_24490 or REQ_28390 or MetaCyc_GHKP_2356_MONOMER | -
glyoxylate carboxy-lyase (dimerizing; tartronate-semialdehyde-forming) | H(+) + 2 glyoxylate <-> CO(2) + 2-hydroxy-3-oxopropanoate | intracellular | 4.1.1.47 | MetaCyc_GHKP_3040_MONOMER | -
(R)-Glycerate:NAD+ oxidoreductase | H(+) + NADH(2-) + 2-hydroxy-3-oxopropanoate <-> D-glycerate + NAD(+) | intracellular | 1.1.1.-, 1.1.1.60 | - | -
ATP:(R)-glycerate 3-phosphotransferase | H(+) + 3-phospho-D-glycerate + ADP <-> D-glycerate + ATP | intracellular | 2.7.1.31 | REQ_28330 or MetaCyc_GHKP_2730_MONOMER | -
D-Glycerate:NADP+ 2-oxidoreductase | H(+) + 3-hydroxypyruvate + NADPH <-> D-glycerate + NADP(+) | intracellular | 1.1.1.79, 1.1.1.81, 1.1.1.92 | - | -
glycolate:NADP+ oxidoreductase | H(+) + NADPH + glyoxylate <-> glycolate + NADP(+) | intracellular | 1.1.1.26, 1.1.1.79 | REQ_42000 | -
Glycolate:oxygen 2-oxidoreductase | hydrogen peroxide + glyoxylate <-> glycolate + dioxygen | intracellular | 1.1.3.-, 1.1.3.15 | REQ_42000 | -
Glycolate:NAD+ oxidoreductase | H(+) + NADH(2-) + glyoxylate <-> glycolate + NAD(+) | intracellular | 1.1.1.26, 1.1.1.29, 1.1.1.79 | REQ_42000 | -
glycolate:acceptor 2-oxidoreductase | AH2 + glyoxylate <-> glycolate + an oxidized electron acceptor | intracellular | 1.1.99.14 | REQ_42000 | -
hydrogen-peroxide:hydrogen-peroxide oxidoreductase | 2 H2O + dioxygen <-> 2 hydrogen peroxide | intracellular | 1.11.1.21, 1.11.1.6 | REQ_04750 or REQ_26870 or REQ_44520 or MetaCyc_GHKP_454_MONOMER or MetaCyc_GHKP_2533_MONOMER or MetaCyc_GHKP_2590_MONOMER or MetaCyc_GHKP_4310_MONOMER | -
D-Ribulose 1,5-bisphosphate oxygenase | 2 H(+) + 3-phospho-D-glycerate + 2-phosphonatoglycolate(3-) <-> D-ribulose 1,5-bisphosphate(4-) + dioxygen | intracellular | 4.1.1.-, 4.1.1.39 | REQ_02630 or REQ_07750 or REQ_07900 | -
Glyoxylate:NADP+ oxidoreductase (CoA-oxalylating) | H(+) + NADPH + oxalyl-CoA(5-) <-> CoA + NADP(+) + glyoxylate | intracellular | 1.2.1.17 | - | -
L-Serine:glyoxylate aminotransferase | L-serine + glyoxylate <-> glycine + 3-hydroxypyruvate | intracellular | 2.6.1.45 | REQ_13050 | -
5,10-Methylenetetrahydrofolate:glycine hydroxymethyltransferase | (6R)-5,10-methylenetetrahydrofolate + H2O + glycine <-> L-serine + (6S)-5,6,7,8-tetrahydrofolate | intracellular | 2.1.2.1 | REQ_13050 or REQ_28390 or MetaCyc_GHKP_1258_MONOMER | -
10-Formyltetrahydrofolate amidohydrolase | H2O + 10-formyltetrahydrofolate(2-) <-> H(+) + formate + (6S)-5,6,7,8-tetrahydrofolate | intracellular | 3.5.1.10 | REQ_38120 or MetaCyc_GHKP_3695_MONOMER | -
Formamide amidohydrolase | formamide + H2O <-> NH4(+) + formate | intracellular | 3.5.1.49 | REQ_16820 or MetaCyc_GHKP_1615_MONOMER | -
Formate:ferricytochrome-b1 oxidoreductase | H(+) + CO(2) + ferrocytochrome b1 <-> formate + ferricytochrome b1 | intracellular | 1.2.2.1 | MetaCyc_GHKP_1198_MONOMER or MetaCyc_GHKP_2892_MONOMER | -
L-Glutamate:ammonia ligase (ADP-forming) | H(+) + L-glutamine zwitterion + ADP + phosphate <-> NH4(+) + ATP + L-glutamate | intracellular | 6.3.1.2 | REQ_28480 or REQ_28630 or REQ_39480 or REQ_42780 or REQ_45740 or REQ_20460 or MetaCyc_GHKP_2745_MONOMER or MetaCyc_GHKP_2760_MONOMER or MetaCyc_GHKP_3827_MONOMER or MetaCyc_GHKP_4140_MONOMER or MetaCyc_GHKP_4427_MONOMER | -
L-glutamate:ferredoxin oxidoreductase (transaminating) | 2 H(+) + 2 reduced ferredoxin + 2-oxoglutarate + L-glutamine zwitterion <-> 2 oxidized ferredoxin + 2 L-glutamate | intracellular | 1.4.7.1 | MetaCyc_GHKP_46_MONOMER or MetaCyc_GHKP_47_MONOMER or MetaCyc_GHKP_1276_MONOMER or MetaCyc_GHKP_2447_MONOMER or MetaCyc_GHKP_2448_MONOMER or MetaCyc_GHKP_3830_MONOMER | -
citrate hydro-lyase (cis-aconitate-forming) | H2O + cis-aconitate(3-) <-> citrate | intracellular | 4.2.1.3, 4.2.1.4 | REQ_22430 or MetaCyc_GHKP_2166_MONOMER | -
acetyl-CoA:oxaloacetate C-acetyltransferase (thioester-hydrolysing) | H2O + acetyl-CoA(4-) + oxaloacetate <-> H(+) + CoA + citrate | intracellular | 2.3.3.1, 2.3.3.3, 4.1.3.7 | REQ_09040 or REQ_09880 or REQ_09920 or REQ_14540 or REQ_18260 or REQ_36000 or REQ_45840 or MetaCyc_GHKP_952_MONOMER or MetaCyc_GHKP_956_MONOMER | -
Acetyl-CoA:acetyl-CoA C-acetyltransferase | CoA + acetoacetyl-CoA(4-) <-> 2 acetyl-CoA(4-) | intracellular | 2.3.1.16, 2.3.1.9 | REQ_03770 or REQ_07060 or REQ_07230 or REQ_07270 or REQ_12790 or REQ_17700 or REQ_21310 or REQ_33610 or REQ_41010 or REQ_43700 | -
(R)-Methylmalonyl-CoA CoA-carbonylmutase | succinyl-CoA(5-) <-> (R)-methylmalonyl-CoA(5-) | intracellular | 5.4.99.2 | REQ_22660 or REQ_22670 | -
Methylmalonyl-CoA epimerase | (R)-methylmalonyl-CoA(5-) <-> (S)-methylmalonyl-CoA(5-) | intracellular | 5.1.99.1 | REQ_17690 | -
Propanoyl-CoA:carbon-dioxide ligase (ADP-forming) | H(+) + (S)-methylmalonyl-CoA(5-) + ADP + phosphate <-> ATP + bicarbonate + propionyl-CoA(4-) | intracellular | 6.4.1.3 | REQ_33850 or REQ_36560 | -
(2S)-ethylmalonyl-CoA epimerase | (2S)-ethylmalonyl-CoA <-> (S)-ethylmalonyl-CoA | intracellular | 5.1.99.1 | REQ_17690 | -
(3R)-3-Hydroxybutanoyl-CoA hydro-lyase | H2O + crotonoyl-CoA(4-) <-> (R)-3-hydroxybutanoyl-CoA(4-) | intracellular | 1.1.1.36, 4.2.1.55 | MetaCyc_GHKP_1652_MONOMER | -

Genes: REQ_22430, MetaCyc_GHKP_2166_MONOMER, REQ_09040, REQ_09880, REQ_09920, REQ_14540, REQ_18260, REQ_36000, REQ_45840, MetaCyc_GHKP_952_MONOMER, MetaCyc_GHKP_956_MONOMER, REQ_21010, MetaCyc_GHKP_2032_MONOMER, REQ_03770, REQ_07060, REQ_07230, REQ_07270, REQ_12790, REQ_17700, REQ_21310, REQ_33610, REQ_41010, REQ_43700, REQ_28480, REQ_28630, REQ_39480, REQ_42780, REQ_45740, REQ_20460, MetaCyc_GHKP_2745_MONOMER, MetaCyc_GHKP_2760_MONOMER, MetaCyc_GHKP_3827_MONOMER, MetaCyc_GHKP_4140_MONOMER, MetaCyc_GHKP_4427_MONOMER, REQ_28330, MetaCyc_GHKP_2730_MONOMER, REQ_13050, REQ_28390, MetaCyc_GHKP_1258_MONOMER, REQ_22660, REQ_22670, REQ_17690, REQ_33850, REQ_36560, REQ_24360, MetaCyc_GHKP_2350_MONOMER, REQ_38290, REQ_16820, MetaCyc_GHKP_1615_MONOMER, REQ_38120, MetaCyc_GHKP_3695_MONOMER, REQ_13720, REQ_42000, REQ_12380, REQ_12390, REQ_12400, MetaCyc_GHKP_1198_MONOMER, MetaCyc_GHKP_2892_MONOMER, REQ_24490, MetaCyc_GHKP_2356_MONOMER, REQ_04750, REQ_26870, REQ_44520, MetaCyc_GHKP_454_MONOMER, MetaCyc_GHKP_2533_MONOMER, MetaCyc_GHKP_2590_MONOMER, MetaCyc_GHKP_4310_MONOMER, REQ_02630, REQ_07750, REQ_07900, MetaCyc_GHKP_1652_MONOMER, MetaCyc_GHKP_1094_MONOMER, MetaCyc_GHKP_3040_MONOMER, MetaCyc_GHKP_1397_MONOMER, MetaCyc_GHKP_46_MONOMER, MetaCyc_GHKP_47_MONOMER, MetaCyc_GHKP_1276_MONOMER, MetaCyc_GHKP_2447_MONOMER, MetaCyc_GHKP_2448_MONOMER, MetaCyc_GHKP_3830_MONOMER

Subsystem: Glyoxylate and dicarboxylate metabolism